Model Exported from COBRA Toolbox (emilpaulitz/PCM): MetaCyc:gluconeogenesis I
Organism: an organism or community that the file does not name
29 reactions and 14 genes.

1. ATP:pyruvate,water phosphotransferase, EC 2.7.9.2
   H2O, water + Adenosine 5-triphosphate + Pyruvate + 0.448197 prot_standard => Adenosine 5-monophosphate + Orthophosphate + Phosphoenolpyruvate + 2 H+, proton  (chloroplast)
   Rhea 11364, 11365; KEGG R00199; MetaNetX MNXR103140
   Note: Evidence and GPR from Uniprot or BRENDA

2. 2-phospho-D-glycerate hydro-lyase (phosphoenolpyruvate-forming) (reversible), EC 4.2.1.11
   H2O, water + Phosphoenolpyruvate + 0.34968 prot_G00224 => 2-Phosphoglycerate  (chloroplast)
   Genes: ATAre_1_1G65240
   Rhea 10164, 10165; KEGG R00658; MetaNetX MNXR97932

3. 2-phospho-D-glycerate hydro-lyase (phosphoenolpyruvate-forming), EC 4.2.1.11
   2-Phosphoglycerate + 0.0517983 prot_G00224 => H2O, water + Phosphoenolpyruvate  (chloroplast)
   Genes: ATAre_1_1G65240
   Rhea 10164, 10165; KEGG R00658; MetaNetX MNXR97932

4. D-Fructose-1,6-bisphosphate 1-phosphohydrolase, EC 3.1.3.11
   H2O, water + Fructose 1,6-bisphosphate + 4.18011 prot_G00711 => Orthophosphate + 2 H+, proton + D-Fructose 6-phosphate  (chloroplast)
   Genes: ATAre_1_3G49110
   Rhea 11064, 11065; KEGG R00762; MetaNetX MNXR147046

5. (S)-malate:NAD+ oxidoreductase (reversible), EC 1.1.1.37
   NADH + Oxaloacetate + H+, proton + 0.0021426 prot_G00756 => Malate + NAD+  (chloroplast)
   Genes: ATAre_1_3G42780
   Rhea 21432, 21433; KEGG R00342; MetaNetX MNXR101439

6. (S)-malate:NAD+ oxidoreductase (decarboxylating), EC 1.1.1.38, 1.1.1.39
   Malate + NAD+ + 0.448197 prot_standard => NADH + Pyruvate + CO2, carbon dioxide  (chloroplast)
   Rhea 12653, 12654; KEGG R00214; MetaNetX MNXR101446
   Note: Imported from aragem model, gpr from Uniprot

7. (S)-malate:NAD+ oxidoreductase, EC 1.1.1.37
   Malate + NAD+ + 0.00206286 prot_G00756 => NADH + Oxaloacetate + H+, proton  (chloroplast)
   Genes: ATAre_1_3G42780
   Rhea 21432, 21433; KEGG R00342; MetaNetX MNXR101439

8. D-glyceraldehyde-3-phosphate:NAD+ oxidoreductase (phosphorylating) (reversible), EC 1.2.1.12, 1.2.1.59
   NADH + H+, proton + 3-Phospho-D-glyceroyl phosphate + 0.140667 prot_G00242 => Orthophosphate + Glyceraldehyde 3-phosphate + NAD+  (chloroplast)
   Genes: ATAre_1_1G25000
   Rhea 10300, 10301; KEGG R01061; MetaNetX MNXR191943

9. D-glyceraldehyde-3-phosphate aldose-ketose-isomerase, EC 5.3.1.1
   Glyceraldehyde 3-phosphate + 0.00227585 prot_G00463 => glycerone phosphate  (chloroplast)
   Genes: ATAre_1_2G20640
   Rhea 18585, 18586; KEGG R01015; MetaNetX MNXR146574

10. D-glyceraldehyde-3-phosphate aldose-ketose-isomerase (reversible), EC 5.3.1.1
   glycerone phosphate + 0.00710571 prot_G00463 => Glyceraldehyde 3-phosphate  (chloroplast)
   Genes: ATAre_1_2G20640
   Rhea 18585, 18586; KEGG R01015; MetaNetX MNXR146574

11. D-glyceraldehyde-3-phosphate:NAD+ oxidoreductase (phosphorylating), EC 1.2.1.12, 1.2.1.59
   Orthophosphate + Glyceraldehyde 3-phosphate + NAD+ + 0.0862292 prot_G00242 => NADH + H+, proton + 3-Phospho-D-glyceroyl phosphate  (chloroplast)
   Genes: ATAre_1_1G25000
   Rhea 10300, 10301; KEGG R01061; MetaNetX MNXR191943

12. D-glyceraldehyde-3-phosphate:NAD+ oxidoreductase (phosphorylating) (reversible), EC 1.2.1.12, 1.2.1.59
   NADH + H+, proton + 3-Phospho-D-glyceroyl phosphate + 0.140475 prot_G00227 => Orthophosphate + Glyceraldehyde 3-phosphate + NAD+  (chloroplast)
   Genes: ATAre_1_1G70380
   Rhea 10300, 10301; KEGG R01061; MetaNetX MNXR191943

13. D-glyceraldehyde-3-phosphate:NAD+ oxidoreductase (phosphorylating), EC 1.2.1.12, 1.2.1.59
   Orthophosphate + Glyceraldehyde 3-phosphate + NAD+ + 0.0861111 prot_G00227 => NADH + H+, proton + 3-Phospho-D-glyceroyl phosphate  (chloroplast)
   Genes: ATAre_1_1G70380
   Rhea 10300, 10301; KEGG R01061; MetaNetX MNXR191943

14. D-fructose-1,6-bisphosphate D-glyceraldehyde-3-phosphate-lyase (glycerone-phosphate-forming) (reversible), EC 4.1.2.13
   4 H+, proton + glycerone phosphate + Glyceraldehyde 3-phosphate + 1.22417 prot_G00621 => Fructose 1,6-bisphosphate  (chloroplast)
   Genes: ATAre_1_2G10120
   Rhea 14729, 14730; KEGG R01068; MetaNetX MNXR153519

15. D-fructose-1,6-bisphosphate D-glyceraldehyde-3-phosphate-lyase (glycerone-phosphate-forming), EC 4.1.2.13
   Fructose 1,6-bisphosphate + 0.151835 prot_G00621 => 4 H+, proton + glycerone phosphate + Glyceraldehyde 3-phosphate  (chloroplast)
   Genes: ATAre_1_2G10120
   Rhea 14729, 14730; KEGG R01068; MetaNetX MNXR153519

16. D-fructose-1,6-bisphosphate D-glyceraldehyde-3-phosphate-lyase (glycerone-phosphate-forming) (reversible), EC 4.1.2.13
   4 H+, proton + glycerone phosphate + Glyceraldehyde 3-phosphate + 1.23965 prot_G00488 => Fructose 1,6-bisphosphate  (chloroplast)
   Genes: ATAre_1_2G20810
   Rhea 14729, 14730; KEGG R01068; MetaNetX MNXR153519

17. D-fructose-1,6-bisphosphate D-glyceraldehyde-3-phosphate-lyase (glycerone-phosphate-forming), EC 4.1.2.13
   Fructose 1,6-bisphosphate + 0.153755 prot_G00488 => 4 H+, proton + glycerone phosphate + Glyceraldehyde 3-phosphate  (chloroplast)
   Genes: ATAre_1_2G20810
   Rhea 14729, 14730; KEGG R01068; MetaNetX MNXR153519

18. D-fructose-1,6-bisphosphate D-glyceraldehyde-3-phosphate-lyase (glycerone-phosphate-forming) (reversible), EC 4.1.2.13
   4 H+, proton + glycerone phosphate + Glyceraldehyde 3-phosphate + 1.24274 prot_G01188 => Fructose 1,6-bisphosphate  (chloroplast)
   Genes: ATAre_1_4G45470
   Rhea 14729, 14730; KEGG R01068; MetaNetX MNXR153519

19. D-fructose-1,6-bisphosphate D-glyceraldehyde-3-phosphate-lyase (glycerone-phosphate-forming), EC 4.1.2.13
   Fructose 1,6-bisphosphate + 0.154139 prot_G01188 => 4 H+, proton + glycerone phosphate + Glyceraldehyde 3-phosphate  (chloroplast)
   Genes: ATAre_1_4G45470
   Rhea 14729, 14730; KEGG R01068; MetaNetX MNXR153519

20. ATP:3-phospho-D-glycerate 1-phosphotransferase (reversible), EC 2.7.2.3
   Adenosine 5-diphosphate + 3-Phospho-D-glyceroyl phosphate + 0.00435941 prot_G00121 => Adenosine 5-triphosphate + 3-Phosphoglycerate  (chloroplast)
   Genes: ATAre_1_1G50000
   Rhea 14801, 14802; KEGG R01512; MetaNetX MNXR191159

21. ATP:3-phospho-D-glycerate 1-phosphotransferase, EC 2.7.2.3
   Adenosine 5-triphosphate + 3-Phosphoglycerate + 0.135518 prot_G00121 => Adenosine 5-diphosphate + 3-Phospho-D-glyceroyl phosphate  (chloroplast)
   Genes: ATAre_1_1G50000
   Rhea 14801, 14802; KEGG R01512; MetaNetX MNXR191159

22. ATP:3-phospho-D-glycerate 1-phosphotransferase (reversible), EC 2.7.2.3
   Adenosine 5-diphosphate + 3-Phospho-D-glyceroyl phosphate + 0.00436922 prot_G00924 => Adenosine 5-triphosphate + 3-Phosphoglycerate  (chloroplast)
   Genes: ATAre_1_3G21500
   Rhea 14801, 14802; KEGG R01512; MetaNetX MNXR191159

23. ATP:3-phospho-D-glycerate 1-phosphotransferase, EC 2.7.2.3
   Adenosine 5-triphosphate + 3-Phosphoglycerate + 0.135823 prot_G00924 => Adenosine 5-diphosphate + 3-Phospho-D-glyceroyl phosphate  (chloroplast)
   Genes: ATAre_1_3G21500
   Rhea 14801, 14802; KEGG R01512; MetaNetX MNXR191159

24. D-phosphoglycerate 2,3-phosphomutase (reversible), EC 5.4.2.11, 5.4.2.12
   3-Phosphoglycerate + 0.016403 prot_G00315 => 2-Phosphoglycerate  (chloroplast)
   Genes: ATAre_1_1G30390
   Rhea 15901, 15902; KEGG R01518; MetaNetX MNXR102547

25. D-phosphoglycerate 2,3-phosphomutase, EC 5.4.2.11, 5.4.2.12
   2-Phosphoglycerate + 0.00271675 prot_G00315 => 3-Phosphoglycerate  (chloroplast)
   Genes: ATAre_1_1G30390
   Rhea 15901, 15902; KEGG R01518; MetaNetX MNXR102547

26. D-phosphoglycerate 2,3-phosphomutase (reversible), EC 5.4.2.11, 5.4.2.12
   3-Phosphoglycerate + 0.016358 prot_G00216 => 2-Phosphoglycerate  (chloroplast)
   Genes: ATAre_1_1G68960
   Rhea 15901, 15902; KEGG R01518; MetaNetX MNXR102547

27. D-phosphoglycerate 2,3-phosphomutase, EC 5.4.2.11, 5.4.2.12
   2-Phosphoglycerate + 0.00270929 prot_G00216 => 3-Phosphoglycerate  (chloroplast)
   Genes: ATAre_1_1G68960
   Rhea 15901, 15902; KEGG R01518; MetaNetX MNXR102547

28. alpha-D-Glucose 6-phosphate ketol-isomerase (reversible), EC 5.3.1.9
   D-Fructose 6-phosphate + 0.0239568 prot_G01040 => alpha-D-Glucose 6-phosphate  (chloroplast)
   Genes: ATAre_1_4G31250
   Rhea 11816, 11817; KEGG R02740; MetaNetX MNXR197739

29. alpha-D-Glucose 6-phosphate ketol-isomerase, EC 5.3.1.9
   alpha-D-Glucose 6-phosphate + 0.00467626 prot_G01040 => D-Fructose 6-phosphate  (chloroplast)
   Genes: ATAre_1_4G31250
   Rhea 11816, 11817; KEGG R02740; MetaNetX MNXR197739